Urea cycle in Staphylococcus aureus M1286
Subsystem of AGORA2 Staphylococcus aureus M1286, a genome-scale metabolic model of Staphylococcus aureus M1286, version 2.01. It holds 6 reactions and 7 genes.

1. N-acetylglutamate synthase (ACGS), EC 2.3.1.1
   Acetyl-CoA + L-glutamate → N-acetyl-L-glutamate(2-) + Coenzyme A + proton  (cytosol)
   Genes: 1169273.3.129_19_1.peg or 1169273.3.129_19_1.peg
   MetaNetX MNXR30582

2. Acetylornithine deacetylase, reversible (ACODAr), EC 3.5.1.14, 3.5.1.16
   N(2)-acetyl-L-ornithine + Water ⇌ Acetate + Ornithine  (cytosol)
   Genes: 1169273.3.131.peg or 1169273.3.828_8.peg
   MetaNetX MNXR30607

3. ornithine carbamoyltransferase (OCBT), EC 2.1.3.3
   Carbamoyl phosphate + Ornithine ⇌ L-citrulline + proton + hydrogenphosphate  (cytosol)
   Genes: 1169273.3.1051_21.peg or 1169273.3.2519_21.peg
   MetaNetX MNXR51003

4. N-acetyl-g-glutamyl-phosphate reductase (AGPR), EC 1.2.1.38
   2-acetamido-5-oxopentanoate + Nicotinamide adenine dinucleotide phosphate + hydrogenphosphate ⇌ N-acetyl-L-gamma-glutamyl phosphate(3-) + proton + Nicotinamide adenine dinucleotide phosphate - reduced  (cytosol)
   Genes: 1169273.3.128.peg
   MetaNetX MNXR571

5. Arginase (ARGN), EC 3.5.3.1
   L-arginine + Water → Ornithine + Urea  (cytosol)
   Genes: WWK_RS06945
   Rhea 20572; KEGG R00551; MetaNetX MNXR95945

6. Spermidine Synthase (SPMS), EC 2.5.1.16
   S-Adenosylmethioninamine + Putrescine → 5-Methylthioadenosine + proton + Spermidine  (cytosol)
   KEGG R01920; MetaNetX MNXR95860

Genes: 1169273.3.129_19_1.peg, 1169273.3.131.peg, 1169273.3.828_8.peg, 1169273.3.128.peg, WWK_RS06945, 1169273.3.1051_21.peg, 1169273.3.2519_21.peg